Cardiolipin Biosynthesis CL(18:1(9Z)/20:2(11Z,14Z)/22:5(4Z,7Z,10Z,13Z,16Z)/22:6(4Z,7Z,10Z,13Z,16Z,19Z)) (PW217002)

Organism: Homo sapiens
Category: Metabolic

Reactions among these elements:
1. Dihydroxyacetone phosphate + NADH => Glycerol 3-phosphate + NAD; catalysed by Glycerol-3-phosphate dehydrogenase [NAD(+)], cytoplasmic (GPD1)
2. Oleoyl-CoA + Glycerol 3-phosphate => Coenzyme A + LysoPA(18:1(9Z)/0:0); catalysed by Glycerol-3-phosphate acyltransferase (GPAM), glycerol-3-phosphate acyltransferase
3. LysoPA(18:1(9Z)/0:0) + Eicosadienoyl-CoA => Coenzyme A + PA(18:1(9Z)/20:2(11Z,14Z)); catalysed by 1-Acyl-sn-glycerol-3-phosphate acyltransferase epsilon

Proteins:
Glycerol-3-phosphate dehydrogenase [NAD(+)], cytoplasmic (GPD1, P21695); 1-Acyl-sn-glycerol-3-phosphate acyltransferase epsilon (AGPAT5, Q9NUQ2); Phosphatidate cytidylyltransferase 2 (CDS2, O95674); CDP-diacylglycerol--glycerol-3-phosphate 3-phosphatidyltransferase, mitochondrial (PGS1, Q32NB8); Phosphatidylglycerophosphatase and protein-tyrosine phosphatase 1 (PTPMT1, Q8WUK0); Cardiolipin synthase (CRLS1, Q9UJA2); Glycerol-3-phosphate acyltransferase

Genes in the diagram:
GPAM

Metabolites:
CDP-DG(22:5(4Z,7Z,10Z,13Z,16Z)/22:6(4Z,7Z,10Z,13Z,16Z,19Z)); Coenzyme A; Cytidine monophosphate; Cytidine triphosphate; Dihydroxyacetone phosphate; Eicosadienoyl-CoA; Glycerol 3-phosphate; Hydrogen Ion; LysoPA(18:1(9Z)/0:0); NAD; NADH; Oleoyl-CoA; PA(18:1(9Z)/20:2(11Z,14Z)); PG(16:0/16:0); Phosphate; Pyrophosphate; Water

Description:
Cardiolipin (CL) is an important component of the inner mitochondrial membrane where it constitutes about 20% of the total lipid composition. It is essential for the optimal function of numerous enzymes that are involved in mitochondrial energy metabolism (Wikipedia). Cardiolipin biosynthesis occurs mainly in the mitochondria, but there also exists an alternative synthesis route for CDP-diacylglycerol that takes place in the endoplasmic reticulum. This second route may supplement this pathway. All membrane-localized enzymes are coloured dark green in the image. First, dihydroxyacetone phosphate (or glycerone phosphate) from glycolysis is used by the cytosolic enzyme glycerol-3-phosphate dehydrogenase [NAD(+)] to synthesize sn-glycerol 3-phosphate. Second, the mitochondrial outer membrane enzyme glycerol-3-phosphate acyltransferase esterifies an acyl-group to the sn-1 position of sn-glycerol 3-phosphate to form 1-acyl-sn-glycerol 3-phosphate (lysophosphatidic acid or LPA). Third, the enzyme 1-acyl-sn-glycerol-3-phosphate acyltransferase converts LPA into phosphatidic acid (PA or 1,2-diacyl-sn-glycerol 3-phosphate) by esterifying an acyl-group to the sn-2 position of the glycerol backbone. PA is then transferred to the inner mitochondrial membrane to continue cardiolipin synthesis. Fourth, magnesium-dependent phosphatidate cytidylyltransferase catalyzes the conversion of PA into CDP-diacylglycerol. Fifth, CDP-diacylglycerol--glycerol-3-phosphate 3-phosphatidyltransferase synthesizes phosphatidylglycerophosphate (PGP). Sixth, phosphatidylglycerophosphatase and protein-tyrosine phosphatase dephosphorylates PGP to form phosphatidylglycerol (PG). Last, cardiolipin synthase catalyzes the synthesis of cardiolipin by transferring a phosphatidyl group from a second CDP-diacylglycerol to PG. It requires a divalent metal cation cofactor.

References:
PMID 16678169, PMID 21173190, PMID 22409430, PMID 16460752